One subsystem of GCA_013393365.1 (dienerlab/2026_strain_course), a genome-scale metabolic model of an organism or community that the file does not name: 9 reactions and 6 genes.

reaction | equation | compartment | EC | gene rule | PMID
L-serine ammonia-lyase | L-Serine => Pyruvate + NH3 | cytosol | 4.3.1.19 | AP022321_1_1480 | -
ATP:acetate phosphotransferase | ATP + Acetate <=> ADP + Acetylphosphate | cytosol | 2.7.2.1 | AP022321_1_582 | -
L-threonine ammonia-lyase (2-oxobutanoate-forming) | L-Threonine => NH3 + 2-Oxobutyrate | cytosol | 4.3.1.19 | AP022321_1_1395 | -
propanoyl-CoA:formate C-propanoyltransferase | CoA + 2-Oxobutyrate => Formate + Propionyl-CoA | cytosol | 2.3.1.54 | AP022321_1_241 | -
propanoyl-CoA:phosphate propanoyltransferase | Phosphate + Propionyl-CoA <=> CoA + Propionyl phosphate | cytosol | 2.3.1.222 | AP022321_1_1588 or AP022321_1_1748 | -
ATP:propanoate phosphotransferase | ATP + Propionate <=> ADP + Propionyl phosphate | cytosol | 2.7.2.15, 2.7.2.1 | AP022321_1_582 | -
ATP:butanoate 1-phosphotransferase | ATP + Butyrate <=> ADP + Butanoylphosphate | cytosol | 2.7.2.7, 2.7.2.1, 2.7.2.15, 2.7.2.14 | - | -
ATP:branched-chain-fatty-acid 1-phosphotransferase | H+ + ATP + Isobutyrate <=> ADP + 2-Methylpropionyl phosphate | cytosol | 2.7.2.7, 2.7.2.1, 2.7.2.15, 2.7.2.14 | - | -
2-iminopropanoate deaminase | H2O + 2-iminiopropanoate => Pyruvate + NH3 | cytosol | 3.5.99.10 | - | -

Genes: AP022321_1_1480, AP022321_1_582, AP022321_1_1588, AP022321_1_1748, AP022321_1_1395, AP022321_1_241

Subsystem: L-threonine degradation I